output_orthofinder_from_ec042 (PaulineGHG/aucomana): glyoxylate cycle
Organism: an organism or community that the file does not name
6 reactions and 8 genes.

1. aconitate hydratase 1 (citrate hydro-lyase 1)
   citrate <=> cis-aconitate + H2O  (cytosol)
   Genes: (SF0892) or (SF1280) or (SF0115)

2. cis-aconitate hydratase
   cis-aconitate + H2O <=> D-threo-isocitrate  (cytosol)
   Genes: (SF0892) or (SF1280) or (SF0115)

3. isocitrate lyase
   D-threo-isocitrate <=> succinate + glyoxylate  (cytosol)
   Genes: SF4081

4. malate synthase A
   glyoxylate + acetyl-CoA + H2O => H+ + (S)-malate + CoA  (cytosol)
   Genes: SF3015

5. NAD-dependent malic enzyme
   (S)-malate + NAD+ <=> oxaloacetate + NADH + H+  (cytosol)
   Genes: (SF3276) or (SF1746)

6. citrate synthase
   acetyl-CoA + H2O + oxaloacetate => citrate + CoA + H+  (cytosol)
   Genes: SF0577

Genes: SF0892, SF1280, SF0115, SF0577, SF4081, SF3276, SF1746, SF3015